One subsystem of AGORA2 Escherichia coli KTE121, a genome-scale metabolic model of Escherichia coli KTE121, version 2.01: 24 reactions and 31 genes.

reaction | equation | compartment | EC | gene rule | PMID
Amylomaltase (maltotriose) | Maltose + maltotriose → D-glucose + Maltotetraose | cytosol | 2.4.1.25 | A1Y9_RS09420 | -
beta-glucosidase (methyl-alpha-D-glucoside) | H2O + alpha-Methyl-D-glucoside ⇌ D-glucose + methanol | cytosol | 3.2.1.21 | WP_023063648.1 | -
beta-glucosidase | H2O + beta-Methylglucoside ⇌ D-glucose + methanol | cytosol | 3.2.1.21 | WP_023063648.1 | -
Sucrose:sucrose 1F-beta-D-fructosyltransferase | 2 Sucrose ⇌ 1F-beta-D-Fructosylsucrose + D-glucose | cytosol | - | A1Y9_RS23105 or WP_001305916.1 | -
Amylomaltase (maltotetraose) | Maltose + Maltotetraose → D-glucose + maltopentaose | cytosol | 2.4.1.25 | A1Y9_RS09420 | -
Amylomaltase (maltopentaose) | Maltose + maltopentaose → D-glucose + Maltohexaose | cytosol | 2.4.1.25 | A1Y9_RS09420 | -
Amylomaltase (maltohexaose) | Maltose + Maltohexaose → D-glucose + maltoheptaose | cytosol | 2.4.1.25 | A1Y9_RS09420 | -
Maltodextrin phosphorylase (maltoheptaose) | maltoheptaose + phosphate ⇌ D-Glucose 1-phosphate + Maltohexaose | cytosol | 2.4.1.1 | A1Y9_RS09415 or WP_001551766.1 | -
3 phospho D glyceroyl phosphate alpha D glucose 1 phosphate 6 phosphotransferase | 3-Phospho-D-glyceroyl phosphate + D-Glucose 1-phosphate → 3-Phospho-D-glycerate + Alpha-D-Glucose 1,6-bisphosphate | cytosol | - | A1Y9_RS06375 | -
D Glucose 1 phosphate D glucose 1 phosphate 6 phosphotransferase irreversible | 2 D-Glucose 1-phosphate + H+ → Alpha-D-Glucose 1,6-bisphosphate + D-glucose | cytosol | - | WP_001296796.1 | -
Maltodextrin phosphorylase (maltopentaose) | maltopentaose + phosphate ⇌ D-Glucose 1-phosphate + Maltotetraose | cytosol | 2.4.1.1 | A1Y9_RS09415 or WP_001551766.1 | -
Maltodextrin phosphorylase (maltohexaose) | Maltohexaose + phosphate ⇌ D-Glucose 1-phosphate + maltopentaose | cytosol | 2.4.1.1 | A1Y9_RS09415 or WP_001551766.1 | -
1,4-beta-D-Glucan glucohydrolase | cellobiose + H2O → 2 D-glucose | cytosol | 3.2.1.21 | WP_023063648.1 | -
beta-glucoside kinase, cellobiose kinase | ATP + cellobiose → 6-Phospho-beta-D-glucosyl-(1,4)-D-glucose + ADP + H+ | cytosol | - | A1Y9_RS22295 or WP_001550954.1 | -
glycogen synthase (ADPGlc) | ADP alpha-D-glucoside(2-) → ADP + Glycogen + H+ | cytosol | 2.4.1.21 | A1Y9_RS09345 | -
glycogen phosphorylase | Glycogen + phosphate → D-Glucose 1-phosphate | cytosol | - | (A1Y9_RS09415 or WP_001551766.1) or (WP_000993450.1 or A1Y9_RS09350) | -
Alpha-Glucosidase | H2O + Maltose → 2 D-glucose | cytosol | 3.2.1.20 | (WP_001550348.1 or WP_000854250.1 or A1Y9_RS23670 or WP_001551681.1) or A1Y9_RS01755 | -
maltose-6-phosphate hydrolase | H2O + Maltose 6-phosphate → D-Glucose 6-phosphate + D-glucose | cytosol | 3.2.1.122 | A1Y9_RS07555 | -
alpha,alpha-trehalose-phosphate synthase (UDP-forming) | D-Glucose 6-phosphate + UDPglucose → H+ + alpha,alpha-Trehalose 6-phosphate + UDP | cytosol | 2.4.1.15 | A1Y9_RS17620 | -
trehalose-6-phosphate hydrolase | H2O + alpha,alpha-Trehalose 6-phosphate → D-Glucose 6-phosphate + D-glucose | cytosol | 3.2.1.93 | A1Y9_RS04675 | -
trehalose-phosphatase | H2O + alpha,alpha-Trehalose 6-phosphate → phosphate + Trehalose | cytosol | 3.1.3.12 | A1Y9_RS17615 | -
Alpha, Alpha-Trehalase | H2O + Trehalose → 2 D-glucose | cytosol | 3.2.1.28 | (WP_000934216.1 or A1Y9_RS21720 or WP_001550990.1) or A1Y9_RS08825 or (A1Y9_RS19610 or WP_001551153.1) | -
maltose O-acetyltransferase | Acetyl-CoA + Maltose ⇌ Acetyl-maltose + CoA | cytosol | 2.3.1.79 | A1Y9_RS01465 or WP_001550742.1 | -
UDPglucose Pyrophosphohydrolase | H2O + UDPglucose → D-Glucose 1-phosphate + 2 H+ + UMP | cytosol | 3.6.1.45, 3.6.1.8, 3.6.1.9 | A1Y9_RS01360 | -

Subsystem: Starch and sucrose metabolism